One subsystem of GCF_964246375.1 (pascalaldo/bigg_models_data), a genome-scale metabolic model of an organism or community that the file does not name: 4 reactions and 1 gene.
The model file names no subsystems; reactions are grouped by the subsystem or pathway that their identifiers have in BiGG, VMH, KEGG or MetaCyc, so a group may be only a fragment of its pathway.

1. Acyl-CoA dehydrogenase (butanoyl-CoA), EC 1.3.1.44, 1.3.1.9, 1.3.99.2
   Crotonoyl-CoA + H+ + NADH → Butanoyl-CoA + NAD+  (cytosol)
   Genes: CLOINNGCF_964246375_01190
   KEGG R01171; MetaNetX MNXR95305

2. Acyl-CoA dehydrogenase (hexanoyl-CoA), EC 1.3.1.44
   H+ + Trans-Hex-2-enoyl-CoA + NADH ⇌ Hexanoyl-CoA (n-C6:0CoA) + NAD+  (cytosol)
   Genes: CLOINNGCF_964246375_01190
   MetaNetX MNXR95308

3. Acyl-CoA dehydrogenase (octanoyl-CoA), EC 1.3.99.3
   NAD+ + Octanoyl-CoA (n-C8:0CoA) ⇌ H+ + NADH + Trans-Oct-2-enoyl-CoA  (cytosol)
   Genes: CLOINNGCF_964246375_01190
   MetaNetX MNXR95310

4. Acyl-CoA dehydrogenase (tetradecanoyl-CoA), EC 1.3.99.3
   NAD+ + Tetradecanoyl-CoA (n-C14:0CoA) ⇌ H+ + NADH + Trans-Tetradec-2-enoyl-CoA  (cytosol)
   Genes: CLOINNGCF_964246375_01190
   MetaNetX MNXR95315

Subsystem: Fatty Acid Degradation